A KEGG organism pathway
Organism: Cupriavidus sp. Agwp_2 (Prokaryotes > Bacteria > Betaproteobacteria > Cupriavidus)
Projected from a reference pathway through KEGG orthologs, so not all of it need apply to this organism.

Reaction sequence 1
1) Acetyl-CoA <=> Acetyl phosphate. Acetyl-CoA + Orthophosphate <=> CoA + Acetyl phosphate (R00230, EC 2.3.1.8). Catalysed by phosphate acetyltransferase: LPA45_09525, pta (LPA45_29460), LPA45_31565.
2) Acetyl phosphate <=> Acetate. ATP + Acetate <=> ADP + Acetyl phosphate (R00315, EC 2.7.2.1). Catalysed by acetate kinase: LPA45_09520, LPA45_31570.

Reaction sequence 2 (genes listed for only part of it)
1) Acetyl-CoA => Pyruvate. Reaction R01196 or R10866. No gene is listed for this step.
2) Pyruvate => Phosphoenolpyruvate. ATP + Pyruvate + H2O <=> AMP + Phosphoenolpyruvate + Orthophosphate (R00199, EC 2.7.9.2). Catalysed by pyruvate, water dikinase: ppsA (LPA45_08975).
3) Phosphoenolpyruvate => Oxaloacetate. Orthophosphate + Oxaloacetate <=> H2O + Phosphoenolpyruvate + CO2 (R00345, EC 4.1.1.31). Catalysed by phosphoenolpyruvate carboxylase: ppc (LPA45_13510).
  Alternative to steps 2-3: Pyruvate => Oxaloacetate. ATP + Pyruvate + HCO3- <=> ADP + Orthophosphate + Oxaloacetate (R00344, EC 6.4.1.1). Catalysed by pyruvate carboxylase: LPA45_05735.
4) Oxaloacetate => (S)-Malate. (S)-Malate + NAD+ <=> Oxaloacetate + NADH + H+ (R00342, EC 1.1.1.37). Catalysed by malate dehydrogenase: LPA45_12145.
5) (S)-Malate <=> Fumarate. (S)-Malate <=> Fumarate + H2O (R01082, EC 4.2.1.2). Catalysed by fumarate hydratase, class I: LPA45_11630; fumarate hydratase, class II: fumC (LPA45_31370).
6) Fumarate <=> Succinate. Quinone + Succinate <=> Hydroquinone + Fumarate (R02164, EC 1.3.5.1). Catalysed by succinate dehydrogenase flavoprotein subunit: sdhA (LPA45_08030), sdhA (LPA45_12125); succinate dehydrogenase iron-sulfur subunit: LPA45_08025, LPA45_12120; succinate dehydrogenase cytochrome b subunit: sdhC (LPA45_08040), sdhC (LPA45_12135); succinate dehydrogenase membrane anchor subunit: sdhD (LPA45_08035), sdhD (LPA45_12130).
7) Succinate => Succinyl-CoA. ATP + Succinate + CoA <=> ADP + Orthophosphate + Succinyl-CoA (R00405, EC 6.2.1.5). Catalysed by succinyl-CoA synthetase alpha subunit: sucD (LPA45_02645); succinyl-CoA synthetase beta subunit: sucC (LPA45_02640).
8) Succinyl-CoA => 2-Oxoglutarate. Reaction R01197. No gene is listed for this step.
9) 2-Oxoglutarate => Isocitrate. Isocitrate + NADP+ <=> 2-Oxoglutarate + CO2 + NADPH + H+ (R00267, EC 1.1.1.42). Catalysed by isocitrate dehydrogenase: icd (LPA45_14160), LPA45_29085.
10) Isocitrate => cis-Aconitate. Isocitrate <=> cis-Aconitate + H2O (R01900, EC 4.2.1.3). Catalysed by aconitate hydratase 2 / 2-methylisocitrate dehydratase: acnB (LPA45_24340); aconitate hydratase A / 2-methylisocitrate dehydratase: acnA (LPA45_12165).
11) cis-Aconitate => Citrate. Citrate <=> cis-Aconitate + H2O (R01325, EC 4.2.1.3). Catalysed by aconitate hydratase 2 / 2-methylisocitrate dehydratase: acnB; aconitate hydratase A / 2-methylisocitrate dehydratase: acnA.
12) Citrate => (3S)-Citryl-CoA. Reaction R01322. No gene is listed for this step.
13) (3S)-Citryl-CoA => Oxaloacetate + Acetyl-CoA. Reaction R00354. No gene is listed for this step.

Further reactions
  Acetyl-CoA => Malonyl-CoA. ATP + Acetyl-CoA + HCO3- <=> ADP + Orthophosphate + Malonyl-CoA (R00742, EC 6.4.1.2). Catalysed by acetyl-CoA carboxylase, biotin carboxylase subunit: accC (LPA45_14735); acetyl-CoA carboxylase carboxyl transferase subunit alpha: LPA45_05635; acetyl-CoA carboxylase carboxyl transferase subunit beta: accD (LPA45_12025); acetyl-CoA carboxylase biotin carboxyl carrier protein: accB (LPA45_14730).
  L-erythro-3-Methylmalyl-CoA => 2-Methylfumaryl-CoA. L-erythro-3-Methylmalyl-CoA <=> 2-Methylfumaryl-CoA + H2O (R05076, EC 4.2.1.148). Catalysed by 2-methylfumaryl-CoA hydratase: LPA45_22500.
  3-Methylfumaryl-CoA => (3S)-Citramalyl-CoA. 3-Methylfumaryl-CoA + H2O <=> (3S)-Citramalyl-CoA (R09282, EC 4.2.1.153). Catalysed by 3-methylfumaryl-CoA hydratase: LPA45_23865.
  Acetoacetyl-CoA => Acetyl-CoA. 2 Acetyl-CoA <=> CoA + Acetoacetyl-CoA (R00238, EC 2.3.1.9). Catalysed by acetyl-CoA C-acetyltransferase: LPA45_00645, LPA45_06485, LPA45_06510, LPA45_18950, LPA45_19395.
  10-Formyltetrahydrofolate => 5,10-Methenyltetrahydrofolate. 5,10-Methenyltetrahydrofolate + H2O <=> 10-Formyltetrahydrofolate + H+ (R01655, EC 3.5.4.9). Catalysed by methylenetetrahydrofolate dehydrogenase (NADP+) / methenyltetrahydrofolate cyclohydrolase: folD (LPA45_06165).
  5,10-Methenyltetrahydrofolate => 5,10-Methylenetetrahydrofolate. 5,10-Methylenetetrahydrofolate + NADP+ <=> 5,10-Methenyltetrahydrofolate + NADPH (R01220, EC 1.5.1.5). Catalysed by methylenetetrahydrofolate dehydrogenase (NADP+) / methenyltetrahydrofolate cyclohydrolase: folD.
  5,10-Methylenetetrahydrofolate => 5-Methyltetrahydrofolate. 5-Methyltetrahydrofolate + NAD+ <=> 5,10-Methylenetetrahydrofolate + NADH + H+ (R07168, EC 1.5.1.54). Catalysed by methylenetetrahydrofolate reductase (NADH): metF (LPA45_01005).
  Acetate => Acetyl-CoA. ATP + Acetate + CoA <=> AMP + Diphosphate + Acetyl-CoA (R00235, EC 6.2.1.1). Catalysed by acetyl-CoA synthetase: LPA45_05500, acs (LPA45_07655), acs (LPA45_11610), LPA45_21525.

This pathway is Carbon fixation pathways in prokaryotes - Cupriavidus sp. Agwp_2.
KEGG pathway cupa00720
Class: Metabolism > Energy metabolism

Carbon fixation is an important pathway for autotrophs living in various environments. Plants and cyanobacteria fix CO2 as organic compounds using solar energy mainly by the reductive pentose phosphate cycle (also called Calvin cycle, Calvin-Benson cycle, or Calvin-Benson-Bassham cycle). There are, at least, five additional carbon fixation pathways known to exist in autotrophic bacteria and archaea, which differ in reducing compounds, energy source, and oxygen sensitivity of enzymes. (i) The reductive citric acid cycle (Arnon-Buchanan cycle) is found in microaerophiles and anaerobes, such as green sulfur bacteria. In one complete turn of this cycle, four molecules of CO2 are fixed by the enzymes that are sensitive to oxygen, resulting in the production of one molecule of oxaloacetate, which is itself an intermediate of the cycle. (ii) The reductive acetyl-CoA pathway (Wood-Ljungdahl pathway) is found in strictly anaerobic bacteria and archaea (Proteobacteria, Planctomycetes, Spirochaetes, and Euryarchaeota), some of which are methane-forming. A bifunctional enzyme, carbon monoxide dehydrogenase/acetyl-CoA synthase, catalyzes the reactions from CO2 to CO and from CO2 to a methyl group, and then to generate acetyl-CoA. (iii) The 3-hydroxypropionate bicycle is found in some green non-sulphur bacteria of the family Chloroflexaceae. In one complete turn of this bicycle, three molecules of bicarbonate are converted into one molecule of pyruvate. In addition, this bicycle provides the secondary benefit of useful intermediates for biosynthesis: acetyl-CoA, glyoxylate, and succinyl-CoA. (iv) The hydroxypropionate-hydroxybutyrate cycle is found in aerobic Crenarchaeota, Acidianus, Metallosphaera, and Sulfolobales. Some of the intermediates and the carboxylation reactions are the same as in the 3-hydroxypropionate bicycle. One complete turn of this cycle generates two molecules of acetyl-CoA, one of which is reutilized in the the cycle and the other is removed for cell material biosynthesis. (v) The dicarboxylate-hydroxybutyrate cycle was named after its intermediates: succinate (a kind of dicarboxylate) and hydroxybutyrate. This cycle has been found only in Ignicoccus hospitals, a strictly anaerobic hyperthermophilic archaea. Recent genome study suggests that this cycle may exist in Desulfurococcales (to which Ignicoccus belongs) and Thermoproteales (a taxon close to the origin of archaea). The first half of the cycle, from acetyl-CoA to succinate-CoA, corresponds to the reductive citric acid cycle and the latter half of the cycle, from succinate-CoA to two molecules of acetyl-CoA, corresponds to the hydroxypropionate-hydroxybutyrate cycle.

Modules complete in this genome
  Phosphate acetyltransferase-acetate kinase pathway, acetyl-CoA => acetate (M00579)
